Achromobacter xylosoxidans AC5204_G1324 (cristalzucsd/Achromobacter_xylosoxidans): Exchange and demand reactions
Organism: Achromobacter xylosoxidans
356 reactions.

Boundary reactions, extracellular, both ways: Phosphate; CO2; Iron (Fe3+); H+; Manganese; Succinate; Fe2+; Zinc; Magnesium; Calcium; Nickel; Copper; Selenate; Co2+; H2O; Molybdate; Sulfate; Ammonium; Potassium; Sodium; Chloride; O2; Tungstate; Selenite.

Boundary reactions, extracellular, leaves the system: L-Methionine; L-Methionine Sulfoxide; N-Acetyl-D-glucosamine; Cellobiose; L-Carnitine; Hypoxanthine; L-Isoleucine; Choline; L-Lactate; L-Leucine; D-Gluconate; Nitrate; Ornithine; L-Glutamine; L-Proline; Glycerol; D-Mannose; Adenine; 4-Aminobutanoate; Acetate; 2-Oxoglutarate; L-Alanine; L-Arginine; L-Aspartate; Pyruvate; Thymidine; D-Ribose; L-Tyrosine; Cytidine; Deoxycytidine; Fumarate; D-Sorbitol; L-Glutamate; Guanine; Biotin; Putrescine; Spermidine; Thymine; Xanthosine; D-Glucose; Allantoin; Uracil; L-Valine; Xanthine; Deoxyguanosine; L-Arabinose; D-Fructose; D-Galactose; D-Xylose; Deoxyuridine; Formate; Glycine; Hydrogen; L-Lysine; L-Serine; Thiamin; L-Tryptophan; Deoxyinosine; FMN; Oxidized glutathione; Trimethylamine N-oxide; Acetaldehyde; Melibiose; Sucrose; Trehalose; Hexadecenoate (n-C16:1); D-Lactate; Tetradecenoate (n-C14:1); Hydrogen sulfide; Reduced glutathione; Meso-2,6-Diaminoheptanedioate; N-Acetylneuraminate; AMP; Dihydroxyacetone; L-Fucose; D-Methionine; L-tartrate; Taurine; Maltopentaose; D-Glyceraldehyde; D-Glucuronate; NMN; Urea; D-Fructose 6-phosphate; L-Rhamnose; Tetradecanoate (n-C14:0); Glycolate; D-Glucose 6-phosphate; 2-Dehydro-3-deoxy-D-gluconate; S-Methyl-L-methionine; D-Galactarate; L-Idonate; Indole; 3-hydroxycinnamic acid; Acetoacetate; N-Acetyl-D-mannosamine; D-Galacturonate; Adenosine; Inosine; Glycerol 3-phosphate; Butyrate (n-C4:0); Lactose; Octadecanoate (n-C18:0); Cob(I)alamin; Nicotinate; Deoxyadenosine; D-Serine; D-Glucosamine 6-phosphate; 1,5-Diaminopentane; Octadecenoate (n-C18:1); Cyanate; D-Galactonate; Glycine betaine; Sulfite; L-Ascorbate; Beta-Alanine; Agmatine; Myo-Inositol hexakisphosphate; Phosphonate; Hexanoate (n-C6:0); L-Lyxose; N-Acetylmuramate; Decanoate (n-C10:0); D-Allose; Octanoate (n-C8:0); Gamma-butyrobetaine; L-Xylulose; GDP; GTP; Trimethylamine; D-Fructuronate; Maltotriose; Cobinamide; Aerobactin; Coprogen; Methane; Adenosylcobalamin; Propionate (n-C3:0); Nitric oxide; Flavin adenine dinucleotide oxidized; Methanol; Fe(III)dicitrate; Fe(III)hydroxamate; Ferrichrome; Fe-enterobactin; Generic ferrioxamine-Fe-III; 3 AMP; Guanosine 3 phosphate; 3 UMP; (R)-Glycerate.

Boundary reactions, extracellular, leaves the system: (enterobacterial common antigen)x4 core oligosaccharide lipid A; D-Malate; Mercury charged 2; Protoheme; Methanesulfonate; 2',3'-Cyclic AMP; 2',3'-Cyclic GMP; 2',3'-Cyclic UMP; Sulfoacetate; Butanesulfonate; Ethanesulfonate; Tyramine; IMP; Fe(III)hydoxamate, unloaded; 2,3-diaminopropionate; Cadmium; Enterochelin; Ferrichrome minus Fe(III); Cys Gly; N,N'-diacetylchitobiose; GMP; Hydrogen peroxide; UMP; Pyridoxamine; Fructoselysine; Phosphoethanolamine KDO(2)-lipid (A); Hepta-acylated core oligosaccharide lipid A (E. coli); Ethanolamine; Hexadecanoate (n-C16:0); D-Glucarate; D-Alanine; D-Mannitol; Maltose; (R)-Pantothenate; L-Asparagine; Citrate; L-Malate; D-Glucosamine; Myo-Inositol; L-Phenylalanine; L-Threonine; Uridine; Dodecanoate (n-C12:0); Alpha-D-Ribose 5-phosphate; Glycerol 2-phosphate; Hepta-acylated KDO(2)-lipid (A); CMP; Maltohexaose; Cytosine; Ethanol; Sn-Glycero-3-phosphoethanolamine; Phenylacetaldehyde; L-Histidine; Dimethyl sulfoxide; (S)-Propane-1,2-diol; Phenylpropanoate; N-Acetyl-D-glucosamine 1-phosphate; Galactitol; D-Glucuronate 1-phosphate; L-Threonine O-3-phosphate; Formaldehyde; Pyridoxine; N-Acetyl-D-galactosamine; Sulfur dioxide; Dimethyl sulfide; N-Acetyl-D-galactosamine 1-phosphate; Hydrogen cyanide; Phosphotyrosine; UDP-N-acetyl-D-glucosamine; UDP-N-acetyl-D-galactosamine; UDPglucose; UDPgalactose; UDP-D-glucuronate; 1,4-alpha-D-glucan; O-Phospho-L-serine; Xanthosine 5'-phosphate; DAMP; DIMP C10H12N4O7P; Isethionic acid; Arsenite; Thiocyanate; Ferric 2,3-dihydroxybenzoylserine; Ferroxamine minus Fe(3); Sn-Glycero-3-phosphocholine; Glycerophosphoglycerol; Sn-Glycero-3-phospho-1-inositol; Glycerophosphoserine; Phenethylamine; 3,4-Dihydroxyphenylacetaldehyde; L-Cysteine; Guanosine; Orotate; 2(alpha-D-Mannosyl)-D-glycerate; L-methionine-R-sulfoxide; DGMP; 4-Hydroxyphenylacetaldehyde; 3-(3-hydroxy-phenyl)propionate; D-Mannose 6-phosphate; Thiosulfate; Nitrous oxide; Maltotetraose; D-Alanyl-D-alanine; DTMP; Lipoate; Pyridoxal; D-Glucose 1-phosphate; L-Prolinylglycine; Beta D-Galactose; DUMP; (R)-Propane-1,2-diol; Superoxide anion; Alpha-D-Galactose 1-phosphate; DCMP; 2',3'-Cyclic CMP; 3 CMP; Urate; Shikimate; Coprogen unloaded (no Fe(III)); Silver; D-Cysteine; O-Acetyl-L-serine; Cu+; Aerobactin minus Fe3; Dopamine; D-tartrate; L-Galactonate; L-Homoserine; D-Carnitine; L-alanine-D-glutamate-meso-2,6-diaminoheptanedioate-D-alanine; 5-Dehydro-D-gluconate; L-alanine-D-glutamate-meso-2,6-diaminoheptanedioate; Psicoselysine; N-Acetyl-D-glucosamine(anhydrous)N-Acetylmuramic acid; Propanal; L-alanine-D-glutamate; 5-Methylthio-D-ribose; L-alanine-L-glutamate; Tetracycline; Minocycline; Arbutin; D-Xylonate; (2R,4S)-2-methyl-2,3,3,4-tetrahydroxytetrahydrofuran; Doxorubicin; 2,3-Dihydroxypropane-1-sulfonate; Cesium ion; Fusidic acid; Methylphosphonic acid; Chloramphenicol; Novobiocin; 2 Deoxy D glucose.

Boundary reactions, extracellular, leaves the system: Sulphoquinovose; 4-aminobenzoyl-glutamate; Rifampin; 1-O-methyl-Beta-D-glucuronate; Quinate; 3-Hydroxypropanoate; 2-Oxobutanoate; Glyoxylate; Glycogen; Gamma-glutamyl-gamma aminobutyric acid; 4-Hydroxybenzoate; Oxalate; N-Acetyl-L-glutamate; D-Glutamate; L-Citrulline; Hydroxylamine; Gly asp L; Gly glu L; L alanylglycine; Gly pro L; Ala L asp L; Ala Gln; Ala L glu L; Ala His; Ala Leu; Ala L Thr L; Gly asn L; Gly Gln; Gly Met; Met L ala L.

Boundary reactions, cytoplasm, leaves the system: Uracil.

Boundary reactions, extracellular, closed by default: Nitrite.